Path2Models BMID000000141421: Tryptophan metabolism
Organism: Bacillus cereus (strain ATCC 10987)
26 reactions and 26 genes.
The model assigns no subsystems; reactions are grouped by the KEGG pathway of their KEGG reaction, so a group may be only a fragment of its pathway. Arrows are two-way because the pipeline did not curate directions.

1. (S)-3-Hydroxybutanoyl-CoA hydro-lyase (MNXR1863_i), EC 4.2.1.-, 4.2.1.116, 4.2.1.17, 4.2.1.55
   H2O + crotonoyl-CoA(4-) <-> (S)-3-hydroxybutanoyl-CoA(4-)  (intracellular)
   Genes: BCE_4651
   KEGG R03026

2. (S)-3-Hydroxybutanoyl-CoA:NAD+ oxidoreductase (MNXR2899_i), EC 1.1.1.157, 1.1.1.211, 1.1.1.35
   H(+) + NADH(2-) + acetoacetyl-CoA(4-) <-> (S)-3-hydroxybutanoyl-CoA(4-) + NAD(+)  (intracellular)
   Genes: BCE_5144 or BCE_5474
   KEGG R01975

3. 2-oxoadipate dehydrogenase complex (MNXR103_i), EC 1.2.1.52, 1.2.4.2, 1.8.1.4, 2.3.1.61
   CoA + 2-oxoadipate(2-) + NAD(+) <-> NADH(2-) + CO(2) + glutaryl-CoA(5-)  (intracellular)
   Genes: BCE_1380
   KEGG R01933

4. 3-(indol-3-yl)pyruvate carboxy-lyase [(2-indol-3-yl)acetaldehyde-forming] (MNXR3106_i), EC 4.1.1.43, 4.1.1.74
   H(+) + 3-(indol-3-yl)pyruvate <-> CO(2) + indole-3-acetaldehyde  (intracellular)
   Genes: BCE_2517
   KEGG R01974

5. 2-Amino-3-carboxymuconate semialdehyde carboxy-lyase (MNXR55825_i), EC 4.1.1.45
   2 H(+) + cis,cis-2-amino-3-(3-oxoprop-1-enyl)but-2-enedioate <-> CO(2) + 2-aminomuconic 6-semialdehyde  (intracellular)
   Genes: BCE_2152
   KEGG R04323

6. 2-Aminomuconate semialdehyde:NAD+ 6-oxidoreductase (MNXR30698_i), EC 1.2.1.32
   H2O + 2-aminomuconic 6-semialdehyde + NAD(+) <-> 2 H(+) + NADH(2-) + 2-Aminomuconate  (intracellular)
   Genes: BCE_2154
   KEGG R03889

7. Indole-3-acetaldehyde:NAD+ oxidoreductase (MNXR654_i), EC 1.2.1.3
   H2O + indole-3-acetaldehyde + NAD(+) <-> 2 H(+) + NADH(2-) + indole-3-acetate  (intracellular)
   Genes: BCE_1397 or BCE_2860 or BCE_3569
   KEGG R02678

8. Indole-3-acetamide amidohydrolase (MNXR55042_i), EC 3.5.1.4
   H2O + indole-3-acetamide <-> NH4(+) + indole-3-acetate  (intracellular)
   Genes: BCE_2005 or BCE_2143 or BCE_2616
   KEGG R03096

9. 5-Hydroxykynurenamine:oxygen oxidoreductase(deaminating)(flavin-containing) (MNXR280_i), EC 1.4.3.4
   H2O + 5-hydroxykynurenamine + dioxygen <-> NH4(+) + H2O + hydrogen peroxide + quinoline-4,6-diol  (intracellular)
   Genes: BCE_2008 or BCE_2098
   KEGG R04908

10. 3-Hydroxykynurenamine:oxygen oxidoreductase(deaminating)(flavin-containing) (MNXR54910_i), EC 1.4.3.4
   dioxygen + 3-Hydroxykynurenamine <-> NH4(+) + hydrogen peroxide + quinoline-4,8-diol  (intracellular)
   Genes: BCE_2008 or BCE_2098
   KEGG R04907

11. 5-Hydroxytryptamine:oxygen oxidoreductase(deaminating)(flavin-containing) (MNXR276_i), EC 1.4.3.21, 1.4.3.22, 1.4.3.4
   H(+) + H2O + serotonin + dioxygen <-> H(+) + (5-hydroxyindol-3-yl)acetaldehyde + NH4(+) + hydrogen peroxide  (intracellular)
   Genes: BCE_2008 or BCE_2098
   KEGG R02908

12. 5-Hydroxyindoleacetaldehyde:NAD+ oxidoreductase (MNXR275_i), EC 1.2.1.3
   2 H(+) + NADH(2-) + (5-hydroxyindol-3-yl)acetate <-> (5-hydroxyindol-3-yl)acetaldehyde + H2O + NAD(+)  (intracellular)
   Genes: BCE_1397 or BCE_2860 or BCE_3569
   KEGG R04903

13. 5-hydroxyindoleacetaldehyde:oxygen oxidoreductase (MNXR274_i), EC 1.2.3.1
   H(+) + (5-hydroxyindol-3-yl)acetate + hydrogen peroxide <-> (5-hydroxyindol-3-yl)acetaldehyde + H2O + dioxygen  (intracellular)
   Genes: BCE_1397 or BCE_2860 or BCE_3569
   KEGG R04904

14. R02670 (MNXR46091_i), EC 1.11.1.21, 1.11.1.6
   2 H(+) + 2 hydrogen peroxide + 2 superoxide + Cinnavalininate <-> 2 3-hydroxyanthranilate + 4 dioxygen  (intracellular)
   Genes: BCE_1261 or BCE_3059
   KEGG R02670

15. 3-Hydroxyanthranilate:oxygen 3,4-oxidoreductase (decyclizing) (MNXR153_i), EC 1.13.11.6
   H(+) + cis,cis-2-amino-3-(3-oxoprop-1-enyl)but-2-enedioate <-> 3-hydroxyanthranilate + dioxygen  (intracellular)
   Genes: BCE_2151
   KEGG R02665

16. 3-Hydroxy-L-kynurenine hydrolase (MNXR2978_i), EC 3.7.1.3
   H2O + 3-hydroxy-L-kynurenine zwitterion <-> H(+) + L-alanine zwitterion + 3-hydroxyanthranilate  (intracellular)
   Genes: BCE_2787
   KEGG R02668

17. anthranilate,FAD:oxygen oxidoreductase (3-hydroxylating) (MNXR61177_i), EC 1.14.14.8
   H(+) + H2O + 3-hydroxyanthranilate + FAD <-> H(+) + anthranilate + FADH2 + dioxygen  (intracellular)
   Genes: BCE_2148
   KEGG R09517

18. L-Kynurenine hydrolase (MNXR3184_i), EC 3.7.1.3
   H2O + L-kynurenine zwitterion <-> H(+) + anthranilate + L-alanine zwitterion  (intracellular)
   Genes: BCE_2787
   KEGG R00987

19. Formylkynurenine hydrolase (MNXR3226_i), EC 3.7.1.3
   H(+) + N-formylanthranilate + L-alanine zwitterion <-> N-formyl-L-kynurenine zwitterion + H2O  (intracellular)
   Genes: BCE_2787
   KEGG R03936

20. N-Formyl-L-kynurenine amidohydrolase (MNXR2258_i), EC 3.5.1.9
   H(+) + L-kynurenine zwitterion + formate <-> N-formyl-L-kynurenine zwitterion + H2O  (intracellular)
   Genes: BCE_2786
   KEGG R01959

21. L-tryptophan:oxygen 2,3-oxidoreductase (decyclizing) (MNXR5138_i), EC 1.13.11.11, 1.13.11.52
   dioxygen + L-tryptophan zwitterion <-> N-formyl-L-kynurenine zwitterion  (intracellular)
   Genes: BCE_2785
   KEGG R00678

22. N-Formylanthranilate amidohydrolase (MNXR9861_i), EC 3.5.1.9
   H2O + N-formylanthranilate <-> H(+) + anthranilate + formate  (intracellular)
   Genes: BCE_2786
   KEGG R00988

23. Aryl-formylamine amidohydrolase (MNXR9863_i), EC 3.5.1.9
   H2O + 5-hydroxy-N-formylkynurenine <-> H(+) + 5-hydroxy-L-kynurenine + formate  (intracellular)
   Genes: BCE_2786
   KEGG R04911

24. substrate,reduced-flaboprotein:oxygen oxidoreductase (RH-hydroxylating or -epoxidizing) (MNXR21194_i), EC 1.14.14.1
   H2O + an oxidized flavoprotein + 6-hydroxymelatonin <-> melatonin + a reduced flavoprotein + dioxygen  (intracellular)
   Genes: BCE_3239
   KEGG R03629

25. Tryptamine:oxygen oxidoreductase(deaminating) (MNXR5148_i), EC 1.4.3.21, 1.4.3.22, 1.4.3.4
   H(+) + H2O + dioxygen + tryptaminium <-> H(+) + NH4(+) + hydrogen peroxide + indole-3-acetaldehyde  (intracellular)
   Genes: BCE_2008 or BCE_2098
   KEGG R02173

26. Acetyl-CoA:acetyl-CoA C-acetyltransferase (MNXR341_i), EC 2.3.1.16, 2.3.1.9
   CoA + acetoacetyl-CoA(4-) <-> 2 acetyl-CoA(4-)  (intracellular)
   Genes: BCE_3646 or BCE_4076 or BCE_5475
   KEGG R00238

Genes: BCE_5144, BCE_5474, BCE_4651, BCE_3646, BCE_4076, BCE_5475, BCE_1261, BCE_3059, BCE_2517, BCE_3239, BCE_2008, BCE_2098, BCE_2786, BCE_1380, BCE_2154, BCE_2152, BCE_2151, BCE_2787, BCE_2785, BCE_1397, BCE_2860, BCE_3569, BCE_2005, BCE_2143, BCE_2616, BCE_2148